Path2Models BMID000000142053: Penicillin and cephalosporin biosynthesis
Organism: Edwardsiella tarda (strain FL6-60)
1 reaction and 1 gene.
The model assigns no subsystems; reactions are grouped by the KEGG pathway of their KEGG reaction, so a group may be only a fragment of its pathway. Arrows are two-way because the pipeline did not curate directions.

reaction | equation | compartment | EC | gene rule | PMID
Penicillin hydrolase | H2O + penicillin <-> penicilloic acid | intracellular | 3.5.2.6 | ETAF_2879 | -